One subsystem of KBase model GCF_000020025.1, a genome-scale metabolic model of Nostoc punctiforme PCC 73102: 8 reactions and 7 genes.
The model file names no subsystems; reactions are grouped by the subsystem or pathway that their identifiers have in BiGG, VMH, KEGG or MetaCyc, so a group may be only a fragment of its pathway.

reaction | equation | compartment | EC | gene rule | PMID
(S)-malate:NAD+ oxidoreductase | NAD + L-Malate ⇌ NADH + Oxaloacetate + H+ | cytosol | 1.1.1.299, 1.1.1.37 | NPUN_RS19875 | -
acetyl-CoA:oxaloacetate C-acetyltransferase (thioester-hydrolysing) | H2O + Acetyl-CoA + Oxaloacetate → CoA + H+ + Citrate | cytosol | 2.3.3.1, 2.3.3.16, 2.3.3.3 | NPUN_RS28465 | -
citrate hydro-lyase (cis-aconitate-forming) | Citrate ⇌ H2O + cis-Aconitate | cytosol | 4.2.1.3, 4.2.1.4 | NPUN_RS09725 | -
isocitrate hydro-lyase (cis-aconitate-forming) | Isocitrate ⇌ H2O + cis-Aconitate | cytosol | 4.2.1.3 | NPUN_RS09725 | -
Succinate:CoA ligase (ADP-forming) | ATP + CoA + Succinate ⇌ ADP + Phosphate + Succinyl-CoA | cytosol | 6.2.1.5 | NPUN_RS26225 and NPUN_RS26230 | -
(S)-malate hydro-lyase (fumarate-forming) | L-Malate ⇌ H2O + Fumarate | cytosol | 4.2.1.2 | NPUN_RS12805 | -
Isocitrate:NADP+ oxidoreductase (decarboxylating) | NADP + Isocitrate ⇌ NADPH + H+ + Oxalosuccinate | cytosol | 1.1.1.42 | NPUN_RS27695 | -
oxalosuccinate carboxy-lyase (2-oxoglutarate-forming) | H+ + Oxalosuccinate → CO2 + 2-Oxoglutarate | cytosol | 1.1.1.42, 4.1.1.- | NPUN_RS27695 | -

Genes: NPUN_RS27695, NPUN_RS19875, NPUN_RS26225, NPUN_RS26230, NPUN_RS12805, NPUN_RS09725, NPUN_RS28465

Subsystem: Citrate cycle (TCA cycle)